# D-Amino acid metabolism - Escherichia coli K-12 C3026
KEGG pathway ecoc00470
Organism: Escherichia coli K-12 C3026 (Prokaryotes > Bacteria > Enterobacteria > Escherichia)
Derived from the reference map by orthology, which does not show that the pathway is active here.
Class: Metabolism > Metabolism of other amino acids

[Reactions]
L-Arginine <=> D-Arginine (R00567, EC 5.1.1.10). Catalysed by amino-acid racemase: C3026_15595.
L-Alanine <=> D-Alanine (R00401, EC 5.1.1.1). Catalysed by alanine racemase: C3026_07005, alr (C3026_21900).
D-Alanine => D-Alanyl-D-alanine. ATP + 2 D-Alanine <=> ADP + Orthophosphate + D-Alanyl-D-alanine (R01150, EC 6.3.2.4). Catalysed by D-alanine-D-alanine ligase: ddl (C3026_00365), C3026_01840.
L-Glutamine <=> D-Glutamine (R00579, EC 5.1.1.10). Catalysed by amino-acid racemase: C3026_15595.
D-Glutamine => D-Glutamate. D-Glutamine + H2O <=> D-Glutamate + Ammonia (R01579, EC 3.5.1.2). Catalysed by glutaminase: C3026_02385, C3026_08810.
D-Glutamate => UDP-N-acetylmuramoyl-L-alanyl-D-glutamate. ATP + UDP-N-acetylmuramoyl-L-alanine + D-Glutamate <=> ADP + Orthophosphate + UDP-N-acetylmuramoyl-L-alanyl-D-glutamate (R02783, EC 6.3.2.9). Catalysed by UDP-N-acetylmuramoylalanine--D-glutamate ligase: murD (C3026_00345).
N-Acetyl-D-glutamate <=> N-Acetyl-L-glutamate (R13097, EC 5.1.1.25). Catalysed by L-Ala-D/L-Glu epimerase / N-acetyl-D-glutamate racemase: C3026_07755.
L-Glutamate <=> D-Glutamate (R00260, EC 5.1.1.3). Catalysed by glutamate racemase: C3026_21435.
L-Serine <=> D-Serine (R00589, EC 5.1.1.10). Catalysed by amino-acid racemase: C3026_15595.
D-Serine <=> Pyruvate. D-Serine <=> Pyruvate + Ammonia (R00221, EC 4.3.1.18). Catalysed by D-serine dehydratase: C3026_13160.
L-Ornithine <=> D-Ornithine (R00672, EC 5.1.1.10). Catalysed by amino-acid racemase: C3026_15595.
D-Phenylalanine => Phenylpyruvate. D-Phenylalanine + H2O + Quinone <=> Phenylpyruvate + Ammonia + Hydroquinone (R01374, EC 1.4.5.1). Catalysed by D-amino-acid dehydrogenase: C3026_07000.
L-Cysteine <=> D-Cysteine (R00903, EC 5.1.1.10). Catalysed by amino-acid racemase: C3026_15595.
D-Cysteine => Pyruvate. D-Cysteine + H2O <=> Hydrogen sulfide + Ammonia + Pyruvate (R01874, EC 4.4.1.15). Catalysed by D-cysteine desulfhydrase: C3026_10890.
LL-2,6-Diaminoheptanedioate <=> meso-2,6-Diaminoheptanedioate (R02735, EC 5.1.1.7). Catalysed by diaminopimelate epimerase: dapF (C3026_20620).
meso-2,6-Diaminoheptanedioate => L-Lysine. meso-2,6-Diaminoheptanedioate <=> L-Lysine + CO2 (R00451, EC 4.1.1.20). Catalysed by diaminopimelate decarboxylase: C3026_15585.
L-Lysine <=> D-Lysine (R00460, EC 5.1.1.10). Catalysed by amino-acid racemase: C3026_15595.
